One subsystem of ARA (lmarmiesse/TIMViz), a genome-scale metabolic model of Arabidopsis thaliana: 6 reactions and 2 genes.

reaction | equation | compartment | EC | gene rule | PMID
RXN-11385 | H+ + oxygen + NAD(P)H + gibberellin A4 -> NAD(P)+ + H2O + 16α, 17-epoxy gibberellin A4 | cytosol | - | (CYP714A2 [AT5G24900.1]) or (CYP714A1 [AT5G24910.1]) | -
RXN-11391 | 16α, 17-epoxy gibberellin A4 -> 16, 17-dihydro-16α, 17-dihydroxy GA4 | cytosol | - | - | -
RXN-11388 | H+ + oxygen + NAD(P)H + gibberellin A9 -> NAD(P)+ + H2O + 16α, 17-epoxy gibberellin A9 | cytosol | - | (CYP714A2 [AT5G24900.1]) or (CYP714A1 [AT5G24910.1]) | -
RXN-11393 | 16α, 17-epoxy gibberellin A9 -> 16, 17-dihydro-16α, 17-dihydroxy GA9 | cytosol | - | - | -
RXN-11387 | H+ + oxygen + NAD(P)H + gibberellin A12 -> NAD(P)+ + H2O + 16α, 17-epoxy gibberellin A12 | cytosol | - | (CYP714A2 [AT5G24900.1]) or (CYP714A1 [AT5G24910.1]) | -
RXN-11392 | 16α, 17-epoxy gibberellin A12 -> 16, 17-dihydro-16α, 17-dihydroxy GA12 | cytosol | - | - | -

Subsystem: gibberellin inactivation III (epoxidation)